# Cardiolipin Biosynthesis CL(i-12:0/i-18:0/i-12:0/i-17:0) (SMP0053120, PW054028)

Organism: Homo sapiens
Category: Metabolite Pathway / Disease

## Summary
Cardiolipin (CL) is an important component of the inner mitochondrial membrane where it constitutes about 20% of the total lipid composition. It is essential for the optimal function of numerous enzymes that are involved in mitochondrial energy metabolism. (Wikipedia) Cardiolipin biosynthesis occurs mainly in the mitochondria, but there also exists an alternative synthesis route for CDP-diacylglycerol that takes place in the endoplasmic reticulum. This second route may supplement this pathway. All membrane-localized enzymes are coloured dark green in the image. First, dihydroxyacetone phosphate (or glycerone phosphate) from glycolysis is used by the cytosolic enzyme glycerol-3-phosphate dehydrogenase [NAD(+)] to synthesize sn-glycerol 3-phosphate. Second, the mitochondrial outer membrane enzyme glycerol-3-phosphate acyltransferase esterifies an acyl-group to the sn-1 position of sn-glycerol 3-phosphate to form 1-acyl-sn-glycerol 3-phosphate (lysophosphatidic acid or LPA). Third, the enzyme 1-acyl-sn-glycerol-3-phosphate acyltransferase converts LPA into phosphatidic acid (PA or 1,2-diacyl-sn-glycerol 3-phosphate) by esterifying an acyl-group to the sn-2 position of the glycerol backbone. PA is then transferred to the inner mitochondrial membrane to continue cardiolipin synthesis. Fourth, magnesium-dependent phosphatidate cytidylyltransferase catalyzes the conversion of PA into CDP-diacylglycerol. Fifth, CDP-diacylglycerol--glycerol-3-phosphate 3-phosphatidyltransferase synthesizes phosphatidylglycerophosphate (PGP). Sixth, phosphatidylglycerophosphatase and protein-tyrosine phosphatase dephosphorylates PGP to form phosphatidylglycerol (PG). Last, cardiolipin synthase catalyzes the synthesis of cardiolipin by transferring a phosphatidyl group from a second CDP-diacylglycerol to PG. It requires a divalent metal cation cofactor. Newly synthesized cardiolipins undergo remodeling, a process carried out by the enzyme tafazzin. A mutated tafazzin gene disrupts this post-synthetic remodeling and causes Barth syndrome (BTHS), an X-linked human disease (PMID: 16973164). BTHS patients seem to lack acyl specificity and consequently, many potential cardiolipin species can exist (PMID: 16226238).

## Reactions and transport
1. NADH + Dihydroxyacetone phosphate + Hydrogen Ion => NAD + Glycerol 3-phosphate; catalysed by Glycerol-3-phosphate dehydrogenase [NAD(+)], cytoplasmic (GPD1)
2. Isododecanoyl-CoA + Glycerol 3-phosphate => Coenzyme A + LPA(i-12:0/0:0); catalysed by Glycerol-3-phosphate acyltransferase 1, mitochondrial (GPAM)
3. LPA(i-12:0/0:0) + Isooctadecanoyl-CoA => Coenzyme A + PA(i-12:0/i-18:0); catalysed by 1-acyl-sn-glycerol-3-phosphate acyltransferase epsilon (AGPAT5)
4. Cytidine triphosphate + PA(i-12:0/i-18:0) => CDP-DG(i-12:0/i-18:0) + Pyrophosphate; catalysed by Phosphatidate cytidylyltransferase 2 (CDS2); EC 2.7.7.41
5. CDP-DG(i-12:0/i-18:0) + Glycerol 3-phosphate => Cytidine monophosphate + PGP(i-12:0/i-18:0); catalysed by CDP-diacylglycerol--glycerol-3-phosphate 3-phosphatidyltransferase, mitochondrial (PGS1); EC 2.7.8.5
6. Water + PGP(i-12:0/i-18:0) => PG(i-12:0/i-18:0) + Phosphate; catalysed by Phosphatidylglycerophosphatase and protein-tyrosine phosphatase 1 (PTPMT1)
7. CDP-DG(i-12:0/i-17:0) + PG(i-12:0/i-18:0) => Cytidine monophosphate + CL(i-12:0/i-18:0/i-12:0/i-17:0); catalysed by Cardiolipin synthase (CRLS1)

## Linked pathways
Glycolysis via Dihydroxyacetone phosphate

## Proteins
Phosphatidate cytidylyltransferase 2 (CDS2, O95674); Cardiolipin synthase (CRLS1, Q9UJA2); CDP-diacylglycerol--glycerol-3-phosphate 3-phosphatidyltransferase, mitochondrial (PGS1, Q32NB8); Glycerol-3-phosphate acyltransferase 1, mitochondrial (GPAM, Q9HCL2); Glycerol-3-phosphate dehydrogenase [NAD(+)], cytoplasmic (GPD1, P21695); Phosphatidylglycerophosphatase and protein-tyrosine phosphatase 1 (PTPMT1, Q8WUK0); 1-acyl-sn-glycerol-3-phosphate acyltransferase epsilon (AGPAT5, Q9NUQ2)

## Metabolites
CDP-DG(i-12:0/i-17:0); CDP-DG(i-12:0/i-18:0); CL(i-12:0/i-18:0/i-12:0/i-17:0); Coenzyme A; Cytidine monophosphate; Cytidine triphosphate; Dihydroxyacetone phosphate; Glycerol 3-phosphate; Hydrogen Ion; Isododecanoyl-CoA; Isooctadecanoyl-CoA; LPA(i-12:0/0:0); NAD; NADH; PA(i-12:0/i-18:0); PG(i-12:0/i-18:0); PGP(i-12:0/i-18:0); Phosphate; Pyrophosphate; Water

## References
PMID 16678169, PMID 21173190, PMID 22409430, PMID 18238778, PMID 16460752, PMID 24549054, PMID 7772607, PMID 14702039, PMID 17974005